kbase_model (pg42876/Project_DraftModels): Glycolysis / Gluconeogenesis
Organism: an organism or community that the file does not name
10 reactions.
The model file names no subsystems; reactions are grouped by the subsystem or pathway that their identifiers have in BiGG, VMH, KEGG or MetaCyc, so a group may be only a fragment of its pathway.

1. D-glyceraldehyde-3-phosphate aldose-ketose-isomerase, EC 5.3.1.1
   Glycerone-phosphate => Glyceraldehyde3-phosphate  (cytosol)

2. D-Glyceraldehyde-3-phosphate:NAD+ oxidoreductase(phosphorylating), EC 1.2.1.59, 1.2.1.12
   Glyceraldehyde3-phosphate + Phosphate + NAD => NADH + 1,3-Bisphospho-D-glycerate + H+  (cytosol)

3. ATP:3-phospho-D-glycerate 1-phosphotransferase, EC 2.7.2.3
   1,3-Bisphospho-D-glycerate + ADP => ATP + 3-Phosphoglycerate  (cytosol)

4. D-glyceraldehyde-3-phosphate:ferredoxin oxidoreductase, EC 1.2.7.5, 1.2.7.6
   3 H+ + 3-Phosphoglycerate + Reducedferredoxin => Oxidizedferredoxin + H2O + Glyceraldehyde3-phosphate  (cytosol)

5. 2-Phospho-D-glycerate 2,3-phosphomutase, EC 5.4.2.11, 5.4.2.1, 5.4.2.12
   3-Phosphoglycerate => 2-Phospho-D-glycerate  (cytosol)

6. 2-phospho-D-glycerate hydro-lyase (phosphoenolpyruvate-forming), EC 4.2.1.11
   2-Phospho-D-glycerate => Phosphoenolpyruvate + H2O  (cytosol)

7. ATP:pyruvate 2-O-phosphotransferase, EC 2.7.1.40
   H+ + ADP + Phosphoenolpyruvate => ATP + Pyruvate  (cytosol)

8. Acetate:CoA ligase (ADP-forming), EC 6.2.1.13
   Acetyl-CoA + ADP + Phosphate => Acetate + CoA + ATP  (cytosol)

9. D-glucose-6-phosphate aldose-ketose-isomerase, EC 5.3.1.9
   D-glucose-6-phosphate => D-fructose-6-phosphate  (cytosol)

10. alpha-D-Glucose 1-phosphate 1,6-phosphomutase, EC 5.4.2.2, 5.4.2.5
   D-glucose-6-phosphate => Glucose-1-phosphate  (cytosol)